Phenylalanine metabolism in Rickettsia prowazekii str. RpGvF24
Subsystem of Path2Models BMID000000140809, a genome-scale metabolic model of Rickettsia prowazekii str. RpGvF24. It holds 6 reactions and 2 genes.
The model assigns no subsystems; reactions are grouped by the KEGG pathway of their KEGG reaction, so a group may be only a fragment of its pathway. Arrows are two-way because the pipeline did not curate directions.

1. L-Phenylalanine:2-oxoglutarate aminotransferase (MNXR32168_i), EC 2.6.1.1, 2.6.1.24, 2.6.1.42, 2.6.1.5, 2.6.1.57, 2.6.1.58, 2.6.1.60, 2.6.1.7, 2.6.1.9
   2-oxoglutarate + L-phenylalanine ⇌ keto-phenylpyruvate + L-glutamate  (intracellular)
   Genes: MA7_00435

2. L-phenylalanine:NAD+ oxidoreductase (deaminating) (MNXR7121_i), EC 1.4.1.20, 1.4.1.9
   H2O + NAD(+) + L-phenylalanine ⇌ H(+) + NADH(2-) + NH4(+) + keto-phenylpyruvate  (intracellular)
   Genes: MA7_00435

3. (S)-3-hydroxyacyl-CoA:NAD+ oxidoreductase (MNXR60328_i), EC 1.1.1.157, 1.1.1.35
   H(+) + NADH(2-) + 3-oxoadipyl-CoA(5-) ⇌ 3-hydroxyadipyl-CoA + NAD(+)  (intracellular)
   Genes: MA7_02675

4. (3S)-3-hydroxyacyl-CoA hydro-lyase (MNXR60329_i), EC 4.2.1.17
   H2O + 2,3-didehydroadipoyl-CoA ⇌ 3-hydroxyadipyl-CoA  (intracellular)
   Genes: MA7_02675

5. L-Phenylalanine:oxygen oxidoreductase (deaminating) (MNXR10200_i), EC 1.4.3.2
   H2O + dioxygen + L-phenylalanine ⇌ NH4(+) + keto-phenylpyruvate + hydrogen peroxide  (intracellular)
   Genes: MA7_00435

6. L-phenylalanine:pyruvate aminotransferase (MNXR8072_i), EC 2.6.1.58
   pyruvate + L-phenylalanine ⇌ keto-phenylpyruvate + L-alanine zwitterion  (intracellular)
   Genes: MA7_00435

Genes: MA7_00435, MA7_02675